One subsystem of filtered-Reactions.tbl (DriesClose/Validation-PaRMMoSaHN), a genome-scale metabolic model of an organism or community that the file does not name: 19 reactions and 2 genes.

- CoA + 3-Oxoadipyl-CoA => Acetyl-CoA + Succinyl-CoA in the cytosol. Succinyl-CoA:acetyl-CoA C-acyltransferase (EC 2.3.1.9, 2.3.1.16), encoded by HFBJIN_02335 or HFBJIN_18645.
- Acetyl-CoA + Propionyl-CoA <=> CoA + 2-Methylacetoacetyl-CoA in the cytosol. acetyl-CoA:propanoyl-CoA 2-C-acetyltransferase (EC 2.3.1.9, 2.3.1.16), encoded by HFBJIN_02335 or HFBJIN_18645.
- Acetyl-CoA + Butyryl-CoA <=> CoA + 3-Oxohexanoyl-CoA in the cytosol. butanoyl-CoA:acetyl-CoA C-butanoyltransferase (EC 2.3.1.9, 2.3.1.16), encoded by HFBJIN_02335 or HFBJIN_18645.
- Acetyl-CoA + Octanoyl-CoA <=> CoA + 3-Oxodecanoyl-CoA in the cytosol. Octanoyl-CoA:acetyl-CoA C-acyltransferase (EC 2.3.1.9, 2.3.1.16), encoded by HFBJIN_02335 or HFBJIN_18645.
- Acetyl-CoA + Myristoyl-CoA <=> CoA + 3-Oxopalmitoyl-CoA in the cytosol. myristoyl-CoA:acetylCoA C-myristoyltransferase (EC 2.3.1.9, 2.3.1.16), encoded by HFBJIN_02335 or HFBJIN_18645.
- Acetyl-CoA + Decanoyl-CoA <=> CoA + 3-Oxododecanoyl-CoA in the cytosol. Decanoyl-CoA:acetyl-CoA C-acyltransferase (EC 2.3.1.9, 2.3.1.16), encoded by HFBJIN_02335 or HFBJIN_18645.
- Acetyl-CoA + Hexanoyl-CoA <=> CoA + 3-Oxooctanoyl-CoA in the cytosol. Hexanoyl-CoA:acetyl-CoA C-acyltransferase (EC 2.3.1.9, 2.3.1.16), encoded by HFBJIN_02335 or HFBJIN_18645.
- CoA + Benzoyl acetyl-CoA <=> H+ + Acetyl-CoA + Benzoyl-CoA in the cytosol. rxn03796 (EC 2.3.1.9, 2.3.1.16), encoded by HFBJIN_02335 or HFBJIN_18645.
- Acetyl-CoA + Acyl-CoA <=> CoA + 3-Oxoacyl-CoA in the cytosol. Acyl-CoA:acetyl-CoA C-acyltransferase (EC 2.3.1.9, 2.3.1.16), encoded by HFBJIN_02335 or HFBJIN_18645.
- Acetyl-CoA + Lauroyl-CoA <=> CoA + 3-Oxotetradecanoyl-CoA in the cytosol. Lauroyl-CoA:acetyl-CoA C-acyltransferase (EC 2.3.1.9, 2.3.1.16), encoded by HFBJIN_02335 or HFBJIN_18645.
- Acetyl-CoA + OPC6-CoA <=> CoA + 3-Oxo-OPC8-CoA in the cytosol. rxn07681 (EC 2.3.1.9, 2.3.1.16), encoded by HFBJIN_02335 or HFBJIN_18645.
- Acetyl-CoA + OPC4-CoA <=> CoA + 3-Oxo-OPC6-CoA in the cytosol. rxn07685 (EC 2.3.1.9, 2.3.1.16), encoded by HFBJIN_02335 or HFBJIN_18645.
- Acetyl-CoA + (+)-7-Isojasmonic acid CoA <=> CoA + 3-Oxo-OPC4-CoA in the cytosol. rxn07689 (EC 2.3.1.9, 2.3.1.16), encoded by HFBJIN_02335 or HFBJIN_18645.
- Acetyl-CoA + (4Z,7Z,10Z,13Z,16Z,19Z)-Docosahexaenoyl-CoA <=> CoA + (6Z,9Z,12Z,15Z,18Z,21Z)-3-Oxotetracosahexa-6,9,12,15,18,21-enoyl-CoA in the cytosol. rxn07727 (EC 2.3.1.9, 2.3.1.16), encoded by HFBJIN_02335 or HFBJIN_18645.
- Acetyl-CoA + (4Z,7Z,10Z,13Z,16Z)-Docosapentaenoyl-CoA <=> CoA + (6Z,9Z,12Z,15Z,18Z)-3-Oxotetracosapenta-6,9,12,15,18-enoyl-CoA in the cytosol. rxn07743 (EC 2.3.1.9, 2.3.1.16), encoded by HFBJIN_02335 or HFBJIN_18645.
- CoA + 7-Methyl-3-oxo-6-octenoyl-CoA <=> Acetyl-CoA + 5-Methylhex-4-enoyl-CoA in the cytosol. 7-methyl-3-oxo-6-octenoyl-CoA:acetyl-CoA C-acyltransferase (EC 2.3.1.9, 2.3.1.16), encoded by HFBJIN_02335 or HFBJIN_18645.
- CoA + 5-Methyl-3-oxo-4-hexenoyl-CoA <=> H+ + Acetyl-CoA + Dimethylacryloyl-CoA in the cytosol. 3-methylcrotonyl-CoA:acetyl-CoA C-acyltransferase (EC 2.3.1.9, 2.3.1.16), encoded by HFBJIN_02335 or HFBJIN_18645.
- CoA + 3alpha,7alpha-Dihydroxy-5beta-24-oxocholestanoyl-CoA => Propionyl-CoA + Chenodeoxyglycocholoyl-CoA in the cytosol. acetyl-CoA C-acyltransferase, putative / 3-ketoacyl-CoA thiolase, putative (EC 2.3.1.9, 2.3.1.16), encoded by HFBJIN_02335 or HFBJIN_18645.
- CoA + 3-Oxostearoyl-CoA => H+ + Acetyl-CoA + Palmitoyl-CoA in the cytosol. 3-ketoacyl-CoA thiolase (EC 2.3.1.9, 2.3.1.16), encoded by HFBJIN_02335 or HFBJIN_18645.

Subsystem: 4-ethylphenol degradation (anaerobic)